A KEGG organism pathway
Organism: Enterobacter huaxiensis (Prokaryotes > Bacteria > Enterobacteria > Enterobacter) (part 7 of 10)
The steps and any description are KEGG's general ones. This genome's genes are matched to them by orthology.

## Further reactions
  Pantetheine 4'-phosphate <=> Dephospho-CoA. Dephospho-CoA + H2O <=> Pantetheine 4'-phosphate + AMP (R03036, EC 3.6.1.9). Catalysed by nucleoside triphosphate diphosphatase: mazG (D5067_0004780).
  Acetoacetyl-CoA <=> (S)-3-Hydroxybutanoyl-CoA. (S)-3-Hydroxybutanoyl-CoA + NADP+ <=> Acetoacetyl-CoA + NADPH + H+ (R01976, EC 1.1.1.157). Catalysed by 3-hydroxybutyryl-CoA dehydrogenase: paaC.
  (S)-3-Hydroxybutanoyl-CoA <=> (R)-3-Hydroxybutanoyl-CoA (R03276, EC 5.1.2.3). Catalysed by 3-hydroxyacyl-CoA dehydrogenase / enoyl-CoA hydratase / 3-hydroxybutyryl-CoA epimerase: fadJ; 3-hydroxyacyl-CoA dehydrogenase / enoyl-CoA hydratase / 3-hydroxybutyryl-CoA epimerase / enoyl-CoA isomerase: fadB.
  3-Oxopropanoate <=> beta-Alanine. beta-Alanine + 2-Oxoglutarate <=> 3-Oxopropanoate + L-Glutamate (R00908, EC 2.6.1.19). Catalysed by 4-aminobutyrate aminotransferase: D5067_0001450.
  Propanoyl-CoA <=> Propanoyl phosphate. Propanoyl-CoA + Orthophosphate <=> Propanoyl phosphate + CoA (R00921, EC 2.3.1.8). Catalysed by phosphate acetyltransferase: D5067_0007230.
  Propanoyl-CoA <=> 2-Methylacetoacetyl-CoA. Propanoyl-CoA + Acetyl-CoA <=> CoA + 2-Methylacetoacetyl-CoA (R00927, EC 2.3.1.16). Catalysed by acetyl-CoA acyltransferase: fadA, fadI.
  2,5-Dichloro-4-oxohex-2-enedioate <=> 2,5-Dichloro-carboxymethylenebut-2-en-4-olide. 2,5-Dichloro-carboxymethylenebut-2-en-4-olide + H2O <=> 2,5-Dichloro-4-oxohex-2-enedioate (R06835, EC 3.1.1.45). Catalysed by carboxymethylenebutenolidase: D5067_0000995.
  Fumarate <=> L-Aspartate. L-Aspartate <=> Fumarate + Ammonia (R00490, EC 4.3.1.1). Catalysed by aspartate ammonia-lyase: aspA (D5067_0021190).
  L-Glutamate <=> L-Glutamine. L-Glutamine + H2O <=> L-Glutamate + Ammonia (R00256, EC 3.5.1.2, 6.3.5.5). Catalysed by glutaminase: glsB (D5067_0011860); carbamoyl-phosphate synthase large subunit: carB; carbamoyl-phosphate synthase small subunit: carA.
  2-Oxoglutaramate <=> 2-Oxoglutarate. 2-Oxoglutaramate + H2O <=> 2-Oxoglutarate + Ammonia (R00269, EC 3.5.1.3). Catalysed by omega-amidase: D5067_0018435.
  L-Glutamate <=> D-Glutamate (R00260, EC 5.1.1.3). Catalysed by glutamate racemase: murI (D5067_0022640).
  2-Oxoglutarate <=> L-Glutamate. 2 L-Glutamate + NADP+ <=> L-Glutamine + 2-Oxoglutarate + NADPH + H+ (R00114, EC 1.4.1.13). Catalysed by glutamate synthase (NADPH) large chain: gltB; glutamate synthase (NADPH) small chain: D5067_0002530.
  L-Glutamate <=> (S)-1-Pyrroline-5-carboxylate. (S)-1-Pyrroline-5-carboxylate + NAD+ + 2 H2O <=> L-Glutamate + NADH + H+ (R00707, EC 1.2.1.88). Catalysed by RHH-type transcriptional regulator, proline utilization regulon repressor / proline dehydrogenase / delta 1-pyrroline-5-carboxylate dehydrogenase: putA.
  2-Hydroxy-3-oxopropanoate <=> 2-Dehydro-3-deoxy-D-glucarate. 2-Hydroxy-3-oxopropanoate + Pyruvate <=> 2-Dehydro-3-deoxy-D-glucarate (R03277, EC 4.1.2.20). Catalysed by 2-dehydro-3-deoxyglucarate aldolase: garL (D5067_0002990).
  Glyoxylate <=> Glycolate. Glycolate + NADP+ <=> Glyoxylate + NADPH + H+ (R00465, EC 1.1.1.79). Catalysed by glyoxylate/hydroxypyruvate/2-ketogluconate reductase: ghrB; glyoxylate/hydroxypyruvate reductase: ghrA.
  (4R)-4-Hydroxy-2-oxoglutarate <=> L-erythro-4-Hydroxyglutamate. L-erythro-4-Hydroxyglutamate + 2-Oxoglutarate <=> (4R)-4-Hydroxy-2-oxoglutarate + L-Glutamate (R05052, EC 2.6.1.1). Catalysed by aspartate aminotransferase: D5067_0015100.
  L-erythro-4-Hydroxyglutamate <=> L-1-Pyrroline-3-hydroxy-5-carboxylate. L-1-Pyrroline-3-hydroxy-5-carboxylate + NAD+ + 2 H2O <=> L-erythro-4-Hydroxyglutamate + NADH + H+ (R04444, EC 1.2.1.88). Catalysed by RHH-type transcriptional regulator, proline utilization regulon repressor / proline dehydrogenase / delta 1-pyrroline-5-carboxylate dehydrogenase: putA.
  L-erythro-4-Hydroxyglutamate <=> L-1-Pyrroline-3-hydroxy-5-carboxylate. L-1-Pyrroline-3-hydroxy-5-carboxylate + NADP+ + 2 H2O <=> L-erythro-4-Hydroxyglutamate + NADPH + H+ (R04445, EC 1.2.1.88). Catalysed by RHH-type transcriptional regulator, proline utilization regulon repressor / proline dehydrogenase / delta 1-pyrroline-5-carboxylate dehydrogenase: putA.
  L-erythro-4-Hydroxyglutamate <=> L-4-Hydroxyglutamate semialdehyde. L-erythro-4-Hydroxyglutamate + NADH + H+ <=> L-4-Hydroxyglutamate semialdehyde + NAD+ + H2O (R05051, EC 1.2.1.88). Catalysed by RHH-type transcriptional regulator, proline utilization regulon repressor / proline dehydrogenase / delta 1-pyrroline-5-carboxylate dehydrogenase: putA.
  Glycolaldehyde <=> Glycolate. Glycolaldehyde + NAD+ + H2O <=> Glycolate + NADH + H+ (R01333, EC 1.2.1.21). Catalysed by lactaldehyde dehydrogenase / glycolaldehyde dehydrogenase: aldA (D5067_0012170).
  Pyridoxine <=> Pyridoxine phosphate. ATP + Pyridoxine <=> ADP + Pyridoxine phosphate (R01909, EC 2.7.1.35). Catalysed by pyridoxine kinase: pdxK (D5067_0006670), pdxY (D5067_0013105).
  Pyridoxine <=> Pyridoxine phosphate. Pyridoxine + Orthophosphate <=> Pyridoxine phosphate + H2O (R01911, EC 3.1.3.74). Catalysed by sugar-phosphatase / pyridoxal phosphatase: yigL (D5067_0000975).
  Glycine <=> L-2-Amino-3-oxobutanoic acid. Acetyl-CoA + Glycine <=> CoA + L-2-Amino-3-oxobutanoic acid (R00371, EC 2.3.1.29). Catalysed by glycine C-acetyltransferase: kbl (D5067_0000705).
  Glycine <=> L-Threonine. L-Threonine <=> Glycine + Acetaldehyde (R00751, EC 4.1.2.48). Catalysed by threonine aldolase: ltaE (D5067_0015380).
  L-Threonine <=> L-2-Amino-3-oxobutanoic acid. L-Threonine + NAD+ <=> L-2-Amino-3-oxobutanoic acid + NADH + H+ (R01465, EC 1.1.1.103). Catalysed by threonine 3-dehydrogenase: D5067_0000710.
  Ammonia <=> Hydroxylamine. Ammonia + NAD+ + H2O <=> Hydroxylamine + NADH + H+ (R00143, EC 1.7.99.1). Catalysed by hydroxylamine reductase: hcp (D5067_0015360).
  Ammonia <=> Carbamoyl phosphate. ATP + Ammonia + HCO3- <=> ADP + Carbamoyl phosphate + H2O (R00150, EC 2.7.2.2). Catalysed by carbamate kinase: D5067_0005445, D5067_0020485.
  Carbamoyl phosphate + Oxamate <=> Oxalureate. Carbamoyl phosphate + Oxamate <=> Orthophosphate + Oxalureate (R02937, EC 2.1.3.5). Catalysed by oxamate carbamoyltransferase: D5067_0014800.
  L-Aspartate <=> D-Aspartate (R00491, EC 5.1.1.13). Catalysed by aspartate racemase: D5067_0020980.
  Pyruvate <=> (S)-Lactate. (S)-Lactate + 2 Ferricytochrome c <=> Pyruvate + 2 Ferrocytochrome c + 2 H+ (R00196, EC 1.1.2.3). Catalysed by L-lactate dehydrogenase (cytochrome): D5067_0022540.
  Acetate <=> Acetyl adenylate. ATP + Acetate <=> Diphosphate + Acetyl adenylate (R00316, EC 6.2.1.1). Catalysed by acetyl-CoA synthetase: acs.
  Acetyl adenylate <=> Acetyl-CoA. Acetyl adenylate + CoA <=> AMP + Acetyl-CoA (R00236, EC 6.2.1.1). Catalysed by acetyl-CoA synthetase: acs.
  Acetaldehyde <=> Acetate. Acetaldehyde + NAD+ + H2O <=> Acetate + NADH + H+ (R00710, EC 1.2.1.3). Catalysed by aldehyde dehydrogenase (NAD+): D5067_0020175.
  Acetaldehyde <=> Acetate. Acetaldehyde + NADP+ + H2O <=> Acetate + NADPH + H+ (R00711, EC 1.2.1.-). Catalysed by aldehyde dehydrogenase: D5067_0022410.
  Methylphosphonate <=> alpha-D-Ribose 1-methylphosphonate 5-triphosphate. ATP + Methylphosphonate <=> alpha-D-Ribose 1-methylphosphonate 5-triphosphate + Adenine (R10185, EC 2.7.8.37). Catalysed by alpha-D-ribose 1-methylphosphonate 5-triphosphate synthase subunit PhnL: phnL (D5067_0021335); alpha-D-ribose 1-methylphosphonate 5-triphosphate synthase subunit PhnI: D5067_0021320; alpha-D-ribose 1-methylphosphonate 5-triphosphate synthase subunit PhnH: phnH (D5067_0021315); alpha-D-ribose 1-methylphosphonate 5-triphosphate synthase subunit PhnG: phnG (D5067_0021310).
  alpha-D-Ribose 1-methylphosphonate 5-triphosphate <=> alpha-D-Ribose 1-methylphosphonate 5-phosphate. alpha-D-Ribose 1-methylphosphonate 5-triphosphate + H2O <=> alpha-D-Ribose 1-methylphosphonate 5-phosphate + Diphosphate (R10186, EC 3.6.1.63). Catalysed by alpha-D-ribose 1-methylphosphonate 5-triphosphate diphosphatase: phnM (D5067_0021340).
  alpha-D-Ribose 1-methylphosphonate 5-phosphate <=> alpha-D-Ribose 1,2-cyclic phosphate 5-phosphate. alpha-D-Ribose 1-methylphosphonate 5-phosphate + S-Adenosyl-L-methionine + Reduced acceptor <=> alpha-D-Ribose 1,2-cyclic phosphate 5-phosphate + Methane + L-Methionine + 5'-Deoxyadenosine + Acceptor (R10204, EC 4.7.1.1). Catalysed by alpha-D-ribose 1-methylphosphonate 5-phosphate C-P lyase: phnJ (D5067_0021325).
  alpha-D-Ribose 1,2-cyclic phosphate 5-phosphate <=> D-Ribose 1,5-bisphosphate. alpha-D-Ribose 1,2-cyclic phosphate 5-phosphate + H2O <=> D-Ribose 1,5-bisphosphate (R10205, EC 3.1.4.55). Catalysed by phosphoribosyl 1,2-cyclic phosphate phosphodiesterase: phnP (D5067_0021355).
  D-Ribose 1,5-bisphosphate <=> 5-Phospho-alpha-D-ribose 1-diphosphate. D-Ribose 1,5-bisphosphate + ATP <=> 5-Phospho-alpha-D-ribose 1-diphosphate + ADP (R06836, EC 2.7.4.23). Catalysed by ribose 1,5-bisphosphokinase: phnN (D5067_0021345).
  Methylglyoxal <=> Pyruvate. Methylglyoxal + NAD+ + H2O <=> Pyruvate + NADH + H+ (R00203, EC 1.2.1.22). Catalysed by lactaldehyde dehydrogenase / glycolaldehyde dehydrogenase: aldA.
  Acetyl phosphate <=> Acetate. Acetyl phosphate + H2O <=> Acetate + Orthophosphate (R00317, EC 3.6.1.7). Catalysed by acylphosphatase: D5067_0014930.
  Pyruvate <=> Acetyl-CoA. Acetyl-CoA + Formate <=> CoA + Pyruvate (R00212, EC 2.3.1.54). Catalysed by formate C-acetyltransferase: pflB (D5067_0003030), pflB (D5067_0015220).
  Pyruvate <=> (R)-Lactate. (R)-Lactate + NAD+ <=> Pyruvate + NADH + H+ (R00704, EC 1.1.1.28). Catalysed by D-lactate dehydrogenase (quinone): D5067_0007795; D-lactate dehydrogenase: D5067_0012505.
  Pyruvate <=> L-Cysteine. L-Cysteine + H2O <=> Hydrogen sulfide + Pyruvate + Ammonia (R00782, EC 4.4.1.1, 4.4.1.13, 4.4.1.28). Catalysed by cystathionine gamma-lyase: D5067_0013345; cysteine-S-conjugate beta-lyase: metC; cysteine-S-conjugate beta-lyase: D5067_0002925, D5067_0013030; L-cysteine desulfidase: D5067_0017725.
  L-Cystine <=> Thiocysteine. L-Cystine + H2O <=> Pyruvate + Ammonia + Thiocysteine (R02408, EC 4.4.1.1, 4.4.1.13). Catalysed by cystathionine gamma-lyase: D5067_0013345; cysteine-S-conjugate beta-lyase: metC; cysteine-S-conjugate beta-lyase: D5067_0002925, D5067_0013030.
  L-Cysteate <=> 3-Sulfopyruvate. L-Cysteate + 2-Oxoglutarate <=> 3-Sulfopyruvate + L-Glutamate (R02433, EC 2.6.1.1). Catalysed by aspartate aminotransferase: D5067_0015100.
  L-Cysteate <=> Pyruvate. L-Cysteate + H2O <=> Pyruvate + HSO3- + Ammonia (R07634, EC 4.4.1.25). Catalysed by L-cysteate sulfo-lyase: D5067_0020985.
  D-Alanine <=> D-Alanyl-D-alanine. ATP + 2 D-Alanine <=> ADP + Orthophosphate + D-Alanyl-D-alanine (R01150, EC 6.3.2.4). Catalysed by D-alanine-D-alanine ligase: ddlA (D5067_0018080), D5067_0019225.
  Pyruvate <=> Mercaptopyruvate. Mercaptopyruvate + Thioredoxin <=> Hydrogen sulfide + Pyruvate + Thioredoxin disulfide (R03105, EC 2.8.1.2). Catalysed by thiosulfate/3-mercaptopyruvate sulfurtransferase: sseA (D5067_0006270).
  L-Cysteine <=> D-Cysteine (R00903, EC 5.1.1.10). Catalysed by amino-acid racemase: D5067_0004500.
  D-Cysteine <=> Pyruvate. D-Cysteine + H2O <=> Hydrogen sulfide + Ammonia + Pyruvate (R01874, EC 4.4.1.15). Catalysed by D-cysteine desulfhydrase: dcyD (D5067_0008930).
  Pyruvate <=> Acetate. Pyruvate + Ubiquinone + H2O <=> Acetate + Ubiquinol + CO2 (R03145, EC 1.2.5.1). Catalysed by pyruvate dehydrogenase (quinone): poxB (D5067_0015375).
  3-Sulfinylpyruvate <=> 3-Sulfino-L-alanine. 3-Sulfino-L-alanine + 2-Oxoglutarate <=> 3-Sulfinylpyruvate + L-Glutamate (R02619, EC 2.6.1.1). Catalysed by aspartate aminotransferase: D5067_0015100.
  L-Cysteine + [Enzyme]-cysteine <=> [Enzyme]-S-sulfanylcysteine. [Enzyme]-cysteine + L-Cysteine <=> [Enzyme]-S-sulfanylcysteine + L-Alanine (R07460, EC 2.8.1.7). Catalysed by cysteine desulfurase: D5067_0006220.
  Pyruvate <=> (R)-Lactate. (R)-Lactate + Quinone <=> Pyruvate + Hydroquinone (R11591, EC 1.1.5.12). Catalysed by D-lactate dehydrogenase (quinone): D5067_0007795.
  Mercaptopyruvate <=> L-Cysteine. L-Cysteine + 2-Oxoglutarate <=> Mercaptopyruvate + Glutamate (R00896, EC 2.6.1.1). Catalysed by aspartate aminotransferase: D5067_0015100.
  Methylglyoxal <=> Hydroxyacetone. Methylglyoxal + NADPH + H+ <=> Hydroxyacetone + NADP+ (R02528, EC 1.1.1.-). Catalysed by NADP-dependent alcohol dehydrogenase: D5067_0003615.
  Phosphoenolpyruvate <=> Pyruvate. Nucleoside triphosphate + Pyruvate <=> NDP + Phosphoenolpyruvate (R02320, EC 2.7.1.40). Catalysed by pyruvate kinase: pyk, pykF.
  Oxaloacetate <=> L-Aspartate. L-Aspartate + H2O + Oxygen <=> Oxaloacetate + Ammonia + Hydrogen peroxide (R00357, EC 1.4.3.16). Catalysed by L-aspartate oxidase: nadB.
  2-Oxoglutarate <=> Succinyl-CoA. 2-Oxoglutarate + CoA + NAD+ <=> Succinyl-CoA + CO2 + NADH + H+ (R08549, EC 1.2.1.105). Catalysed by 2-oxoglutarate dehydrogenase E1 component: sucA; dihydrolipoyl dehydrogenase: lpdA; 2-oxoglutarate dehydrogenase E2 component (dihydrolipoamide succinyltransferase): odhB.
  D-Glutamate <=> D-Glutamine. D-Glutamine + H2O <=> D-Glutamate + Ammonia (R01579, EC 3.5.1.2). Catalysed by glutaminase: glsB.
  L-Glutamine <=> D-Glutamine (R00579, EC 5.1.1.10). Catalysed by amino-acid racemase: D5067_0004500.
  Succinate semialdehyde <=> 2,4-Dihydroxyhept-2-enedioate. Succinate semialdehyde + Pyruvate <=> 2,4-Dihydroxyhept-2-enedioate (R01647, EC 4.1.2.52). Catalysed by 4-hydroxy-2-oxoheptanedioate aldolase: hpaI (D5067_0020020).
  4-Hydroxybutanoic acid <=> Succinate semialdehyde. 4-Hydroxybutanoic acid + NAD+ <=> Succinate semialdehyde + NADH + H+ (R01644, EC 1.1.1.61). Catalysed by 4-hydroxybutyrate dehydrogenase / sulfolactaldehyde 3-reductase: yihU.
  2-Methylprop-2-enoyl-CoA <=> (S)-3-Hydroxyisobutyryl-CoA. 2-Methylprop-2-enoyl-CoA + H2O <=> (S)-3-Hydroxyisobutyryl-CoA (R04224, EC 4.2.1.17). Catalysed by enoyl-CoA hydratase: D5067_0012405; 3-hydroxyacyl-CoA dehydrogenase / enoyl-CoA hydratase / 3-hydroxybutyryl-CoA epimerase: fadJ; 3-hydroxyacyl-CoA dehydrogenase / enoyl-CoA hydratase / 3-hydroxybutyryl-CoA epimerase / enoyl-CoA isomerase: fadB.
  (S)-Methylmalonate semialdehyde <=> Methylmalonate. (S)-Methylmalonate semialdehyde + NAD+ + H2O <=> Methylmalonate + NADH + H+ (R03869, EC 1.2.1.3). Catalysed by aldehyde dehydrogenase (NAD+): D5067_0020175.
  (9Z,12Z,15Z)-Octadecatrienoic acid <=> Phosphatidylcholine. Phosphatidylcholine + H2O <=> 1-Acyl-sn-glycero-3-phosphocholine + (9Z,12Z,15Z)-Octadecatrienoic acid (R07859, EC 3.1.1.4). Catalysed by phospholipase A1/A2: pldA (D5067_0000950).
  (9Z,12Z,15Z)-Octadecatrienoic acid <=> Phosphatidylcholine. Phosphatidylcholine + H2O <=> 2-Acyl-sn-glycero-3-phosphocholine + (9Z,12Z,15Z)-Octadecatrienoic acid (R07860, EC 3.1.1.32). Catalysed by phospholipase A1/A2: pldA.
  D-Phenylalanine <=> Phenylpyruvate. D-Phenylalanine + H2O + Quinone <=> Phenylpyruvate + Ammonia + Hydroquinone (R01374, EC 1.4.5.1). Catalysed by D-amino-acid dehydrogenase: D5067_0009640.
  Phenylacetic acid <=> Phenylacetaldehyde. Phenylacetaldehyde + NAD+ + H2O <=> Phenylacetic acid + NADH + H+ (R02536, EC 1.2.1.39). Catalysed by phenylacetaldehyde dehydrogenase: D5067_0012455.
  L-Phenylalanine <=> N-Acetyl-L-phenylalanine. Acetyl-CoA + L-Phenylalanine <=> CoA + N-Acetyl-L-phenylalanine (R00693, EC 2.3.1.53). Catalysed by L-phenylalanine/L-methionine N-acetyltransferase: D5067_0001530.
  L-Phenylalanine <=> 2-Phenylacetamide. L-Phenylalanine + Oxygen <=> 2-Phenylacetamide + CO2 (R00698, EC 1.11.1.21). Catalysed by catalase-peroxidase: katG (D5067_0022745).
  4-Hydroxyphenylacetaldehyde <=> 4-Hydroxyphenylacetate. 4-Hydroxyphenylacetaldehyde + NAD+ + H2O <=> 4-Hydroxyphenylacetate + NADH + H+ (R02695, EC 1.2.1.39). Catalysed by phenylacetaldehyde dehydrogenase: D5067_0012455.
  4-Hydroxyphenylacetate <=> 3,4-Dihydroxyphenylacetate. 4-Hydroxyphenylacetate + Oxygen + NADH + H+ <=> 3,4-Dihydroxyphenylacetate + NAD+ + H2O (R02698, EC 1.14.14.9). Catalysed by 4-hydroxyphenylacetate 3-monooxygenase: hpaB (D5067_0020035); flavin reductase (NADH): D5067_0020040.
  Mandelonitrile <=> Prunasin. Prunasin + H2O <=> Mandelonitrile + D-Glucose (R02558, EC 3.2.1.21). Catalysed by beta-glucosidase: bglX (D5067_0007800).
  Prunasin <=> Amygdalin. Prunasin + D-Glucose <=> Amygdalin + H2O (R02985, EC 3.2.1.21). Catalysed by beta-glucosidase: bglX.
  Quercetin <=> Isoquercitrin. Isoquercitrin + H2O <=> Quercetin + beta-D-Glucose (R13065, EC 3.2.1.21). Catalysed by beta-glucosidase: bglX.
  4-Coumaryl alcohol <=> p-Hydroxyphenyl lignin (R04007, EC 1.11.1.21). Catalysed by catalase-peroxidase: katG.
  Coniferyl alcohol <=> Guaiacyl lignin (R02596, EC 1.11.1.21). Catalysed by catalase-peroxidase: katG.
  Sinapyl alcohol <=> Syringyl lignin (R03919, EC 1.11.1.21). Catalysed by catalase-peroxidase: katG.
  Itaconate <=> Itaconyl-CoA. ATP + Itaconate + CoA <=> ADP + Orthophosphate + Itaconyl-CoA (R02404, EC 6.2.1.5). Catalysed by succinyl-CoA synthetase alpha subunit: sucD; succinyl-CoA synthetase beta subunit: sucC.
  Glycerone phosphate <=> Methylglyoxal. Glycerone phosphate <=> Methylglyoxal + Orthophosphate (R01016, EC 4.2.3.3). Catalysed by methylglyoxal synthase: mgsA (D5067_0014960).
  D-Ribulose 5-phosphate <=> D-Ribulose. ATP + D-Ribulose <=> ADP + D-Ribulose 5-phosphate (R01526, EC 2.7.1.16, 2.7.1.47). Catalysed by L-ribulokinase: araB (D5067_0019375); D-ribulokinase: D5067_0007965.
  D-Ribulose <=> Ribitol. Ribitol + NAD+ <=> D-Ribulose + NADH + H+ (R01895, EC 1.1.1.56). Catalysed by ribitol 2-dehydrogenase: D5067_0007970.
  GTP <=> GMP. GTP + H2O <=> GMP + Diphosphate (R00426, EC 3.6.1.9). Catalysed by nucleoside triphosphate diphosphatase: mazG.
  GTP <=> Guanosine 3'-diphosphate 5'-triphosphate. ATP + GTP <=> AMP + Guanosine 3'-diphosphate 5'-triphosphate (R00429, EC 2.7.6.5). Catalysed by GTP pyrophosphokinase: relA (D5067_0004775); GTP diphosphokinase / guanosine-3',5'-bis(diphosphate) 3'-diphosphatase: spoT (D5067_0000555).
  Guanosine 3'-diphosphate 5'-triphosphate <=> Guanosine 3',5'-bis(diphosphate). Guanosine 3'-diphosphate 5'-triphosphate + H2O <=> Guanosine 3',5'-bis(diphosphate) + Orthophosphate (R03409, EC 3.6.1.11, 3.6.1.40). Catalysed by exopolyphosphatase / guanosine-5'-triphosphate,3'-diphosphate pyrophosphatase: gppA (D5067_0000780), ppx (D5067_0006435).
  Guanosine 3',5'-bis(diphosphate) <=> GDP. Guanosine 3',5'-bis(diphosphate) + H2O <=> GDP + Diphosphate (R00336, EC 3.1.7.2). Catalysed by GTP diphosphokinase / guanosine-3',5'-bis(diphosphate) 3'-diphosphatase: spoT.
  GDP <=> GTP. GTP + Pyruvate <=> GDP + Phosphoenolpyruvate (R00430, EC 2.7.1.40). Catalysed by pyruvate kinase: pyk, pykF.
  GTP <=> 3',5'-Cyclic GMP. GTP <=> 3',5'-Cyclic GMP + Diphosphate (R00434, EC 4.6.1.1). Catalysed by adenylate cyclase, class 1: cyaA (D5067_0000895).
  GMP <=> Guanosine. ATP + Guanosine <=> ADP + GMP (R01228, EC 2.7.1.73). Catalysed by inosine kinase: D5067_0017530.
  Guanine <=> GMP. GMP + Diphosphate <=> Guanine + 5-Phospho-alpha-D-ribose 1-diphosphate (R01229, EC 2.4.2.22, 2.4.2.8). Catalysed by hypoxanthine phosphoribosyltransferase: D5067_0019050; xanthine phosphoribosyltransferase: D5067_0018365.
  Xanthine <=> Xanthosine 5'-phosphate. Xanthosine 5'-phosphate + Diphosphate <=> Xanthine + 5-Phospho-alpha-D-ribose 1-diphosphate (R02142, EC 2.4.2.22, 2.4.2.8). Catalysed by hypoxanthine phosphoribosyltransferase: D5067_0019050; xanthine phosphoribosyltransferase: D5067_0018365.
  Xanthosine 5'-phosphate <=> Xanthosine. Xanthosine 5'-phosphate + H2O <=> Xanthosine + Orthophosphate (R02719, EC 3.1.3.5). Catalysed by 5'-nucleotidase: nagD; 5'/3'-nucleotidase: surE; 5'-nucleotidase / UDP-sugar diphosphatase: D5067_0017515.
  Xanthosine <=> Xanthine. Xanthosine + Orthophosphate <=> Xanthine + alpha-D-Ribose 1-phosphate (R02297, EC 2.4.2.1). Catalysed by purine-nucleoside phosphorylase: deoD; purine/pyrimidine-nucleoside phosphorylase: ppnP.
  dGTP <=> dGMP. dGTP + H2O <=> dGMP + Diphosphate (R01855, EC 3.6.1.-). Catalysed by XTP/dITP diphosphohydrolase: D5067_0003900.
  dGTP <=> Deoxyguanosine. dGTP + H2O <=> Deoxyguanosine + Triphosphate (R01856, EC 3.1.5.1). Catalysed by dGTPase: D5067_0018860.
  Deoxyguanosine <=> dGMP. dGMP + H2O <=> Deoxyguanosine + Orthophosphate (R01968, EC 3.1.3.5, 3.1.3.89). Catalysed by 5'-nucleotidase: nagD; 5'/3'-nucleotidase: surE; 5'-nucleotidase: D5067_0005570; 5'-deoxynucleotidase: D5067_0007260; 5'-nucleotidase / UDP-sugar diphosphatase: D5067_0017515.
  Deoxyguanosine <=> Guanine. Deoxyguanosine + Orthophosphate <=> Guanine + 2-Deoxy-D-ribose 1-phosphate (R01969, EC 2.4.2.1). Catalysed by purine-nucleoside phosphorylase: deoD.
  GTP <=> dGTP. GTP + Formate <=> dGTP + CO2 + H2O (R11633, EC 1.1.98.6). Catalysed by ribonucleoside-triphosphate reductase (formate): nrdD (D5067_0020585).
  Dihydrofolate <=> Folate. Dihydrofolate + NAD+ <=> Folate + NADH + H+ (R02235, EC 1.5.1.3). Catalysed by dihydrofolate reductase: folA.
  Folate <=> Tetrahydrofolate. Tetrahydrofolate + 2 NAD+ <=> Folate + 2 NADH + 2 H+ (R00937, EC 1.5.1.3). Catalysed by dihydrofolate reductase: folA.
  Tetrahydrofolate <=> 10-Formyltetrahydrofolate. 10-Formyltetrahydrofolate + H2O <=> Formate + Tetrahydrofolate (R00944, EC 3.5.1.10). Catalysed by formyltetrahydrofolate deformylase: purU (D5067_0010125).
  Folinic acid <=> 5,10-Methenyltetrahydrofolate. ATP + Folinic acid + H+ <=> ADP + Orthophosphate + 5,10-Methenyltetrahydrofolate (R02301, EC 6.3.3.2). Catalysed by 5-formyltetrahydrofolate cyclo-ligase: D5067_0004150.
  Tetrahydrofolate <=> 10-Formyltetrahydrofolate. L-Methionyl-tRNA + 10-Formyltetrahydrofolate <=> Tetrahydrofolate + N-Formylmethionyl-tRNA (R03940, EC 2.1.2.9). Catalysed by methionyl-tRNA formyltransferase: D5067_0002175.
  Tetrahydrofolate <=> 5,10-Methenyltetrahydrofolate. 5'-Phosphoribosylglycinamide + 5,10-Methenyltetrahydrofolate + H2O <=> 5'-Phosphoribosyl-N-formylglycinamide + Tetrahydrofolate (R04326, EC 2.1.2.2). Catalysed by phosphoribosylglycinamide formyltransferase 1: purN.
  Folate <=> Tetrahydrofolate. Tetrahydrofolate + 2 NADP+ <=> Folate + 2 NADPH + 2 H+ (R00940, EC 1.5.1.3). Catalysed by dihydrofolate reductase: folA.
  Dihydrofolate <=> Folate. Dihydrofolate + NADP+ <=> Folate + NADPH + H+ (R02236, EC 1.5.1.3). Catalysed by dihydrofolate reductase: folA.
  Thiosulfate <=> Sulfite. Thiosulfate + Cyanide ion <=> Sulfite + Thiocyanate (R01931, EC 2.8.1.1). Catalysed by thiosulfate/3-mercaptopyruvate sulfurtransferase: sseA; thiosulfate sulfurtransferase: glpE (D5067_0001600).
  P1,P4-Bis(5'-adenosyl)tetraphosphate <=> ADP. P1,P4-Bis(5'-adenosyl)tetraphosphate + H2O <=> 2 ADP (R00125, EC 3.6.1.41). Catalysed by bis(5'-nucleosyl)-tetraphosphatase (symmetrical): apaH (D5067_0019435).
  AMP <=> Adenine. AMP + H2O <=> Adenine + D-Ribose 5-phosphate (R00182, EC 3.2.2.4). Catalysed by AMP nucleosidase: D5067_0008615; pyrimidine/purine-5'-nucleotide nucleosidase: D5067_0004710.
  Adenosine <=> Adenine. Adenosine + Orthophosphate <=> Adenine + alpha-D-Ribose 1-phosphate (R01561, EC 2.4.2.1). Catalysed by purine-nucleoside phosphorylase: deoD; purine-nucleoside/S-methyl-5'-thioadenosine phosphorylase / adenosine deaminase: pgeF; purine/pyrimidine-nucleoside phosphorylase: ppnP.
  AMP <=> Adenine. AMP + Diphosphate <=> Adenine + 5-Phospho-alpha-D-ribose 1-diphosphate (R00190, EC 2.4.2.7). Catalysed by adenine phosphoribosyltransferase: D5067_0017565.
  ATP <=> AMP. ATP + H2O <=> AMP + Diphosphate (R00087, EC 3.6.1.9). Catalysed by nucleoside triphosphate diphosphatase: mazG.
  ATP <=> 3',5'-Cyclic AMP. ATP <=> 3',5'-Cyclic AMP + Diphosphate (R00089, EC 4.6.1.1). Catalysed by adenylate cyclase, class 1: cyaA.
  3',5'-Cyclic AMP <=> AMP. 3',5'-Cyclic AMP + H2O <=> AMP (R00191, EC 3.1.4.53). Catalysed by 3',5'-cyclic-AMP phosphodiesterase: cpdA (D5067_0003455).
  dATP <=> dADP. dATP + Pyruvate <=> dADP + Phosphoenolpyruvate (R01138, EC 2.7.1.40). Catalysed by pyruvate kinase: pyk, pykF.
  dADP <=> dAMP. ATP + dAMP <=> ADP + dADP (R01547, EC 2.7.4.3). Catalysed by adenylate kinase: D5067_0017540.
  dAMP <=> Deoxyadenosine. dAMP + H2O <=> Deoxyadenosine + Orthophosphate (R02088, EC 3.1.3.5, 3.1.3.89). Catalysed by 5'-nucleotidase: nagD; 5'/3'-nucleotidase: surE; 5'-nucleotidase: D5067_0005570; 5'-deoxynucleotidase: D5067_0007260; 5'-nucleotidase / UDP-sugar diphosphatase: D5067_0017515.
  Deoxyadenosine <=> Deoxyinosine. Deoxyadenosine + H2O <=> Deoxyinosine + Ammonia (R02556, EC 3.5.4.4). Catalysed by adenosine deaminase: D5067_0013035.
  Deoxyadenosine <=> Adenine. Deoxyadenosine + Orthophosphate <=> Adenine + 2-Deoxy-D-ribose 1-phosphate (R02557, EC 2.4.2.1). Catalysed by purine-nucleoside phosphorylase: deoD.
  ATP <=> dATP. ATP + Formate <=> dATP + CO2 + H2O (R11634, EC 1.1.98.6). Catalysed by ribonucleoside-triphosphate reductase (formate): nrdD.
  Methanesulfonic acid <=> Sulfite. Methanesulfonic acid + Reduced FMN + Oxygen <=> FMN + Sulfite + H2O + Formaldehyde (R10206, EC 1.14.14.34, 1.14.14.5). Catalysed by FMN reductase: ssuE (D5067_0015055); alkanesulfonate monooxygenase: ssuD (D5067_0015065).
  Dimethyl sulfide <=> Dimethyl sulfoxide. Dimethyl sulfide + Menaquinone + H2O <=> Dimethyl sulfoxide + Menaquinol (R09501, EC 1.8.5.3). Catalysed by anaerobic dimethyl sulfoxide reductase subunit A: dmsA (D5067_0015250); anaerobic dimethyl sulfoxide reductase subunit B: dmsB (D5067_0015245); anaerobic dimethyl sulfoxide reductase subunit C: D5067_0015240.
  L-Methionine <=> L-Methionine S-oxide. L-Methionine + Thioredoxin disulfide + H2O <=> L-Methionine S-oxide + Thioredoxin (R02025, EC 1.8.4.14). Catalysed by L-methionine (R)-S-oxide reductase: D5067_0009440.
  Cob(I)yrinate a,c diamide <=> Adenosyl cobyrinate a,c diamide. Cob(I)yrinate a,c diamide + ATP <=> Adenosyl cobyrinate a,c diamide + Triphosphate (R05220, EC 2.5.1.17). Catalysed by cob(I)alamin adenosyltransferase: cobO.
  1-(5'-Phosphoribosyl)-5-amino-4-imidazolecarboxamide <=> 5-Amino-4-imidazolecarboxyamide. 1-(5'-Phosphoribosyl)-5-amino-4-imidazolecarboxamide + Diphosphate <=> 5-Amino-4-imidazolecarboxyamide + 5-Phospho-alpha-D-ribose 1-diphosphate (R04378, EC 2.4.2.7). Catalysed by adenine phosphoribosyltransferase: D5067_0017565.
  IMP <=> Inosine. ATP + Inosine <=> ADP + IMP (R01131, EC 2.7.1.73). Catalysed by inosine kinase: D5067_0017530.
  Hypoxanthine <=> Adenine. Adenine + H2O <=> Hypoxanthine + Ammonia (R01244, EC 3.5.4.2). Catalysed by adenine deaminase: D5067_0007895.
  Hypoxanthine <=> Deoxyinosine. Deoxyinosine + Orthophosphate <=> Hypoxanthine + 2-Deoxy-D-ribose 1-phosphate (R02748, EC 2.4.2.1). Catalysed by purine-nucleoside phosphorylase: deoD.
  IMP <=> Hypoxanthine. IMP + Diphosphate <=> Hypoxanthine + 5-Phospho-alpha-D-ribose 1-diphosphate (R01132, EC 2.4.2.8). Catalysed by hypoxanthine phosphoribosyltransferase: D5067_0019050.
  IMP <=> GMP. IMP + Ammonia + NADP+ <=> GMP + NADPH + H+ (R01134, EC 1.7.1.7). Catalysed by GMP reductase: D5067_0019170.
  Dimethylallyl diphosphate <=> tRNA containing 6-isopentenyladenosine. Dimethylallyl diphosphate + tRNA adenine <=> Diphosphate + tRNA containing 6-isopentenyladenosine (R01122, EC 2.5.1.75). Catalysed by tRNA dimethylallyltransferase: miaA (D5067_0021030).
  3-Methyl-2-oxobutanoic acid <=> L-Valine. L-Valine + Pyruvate <=> 3-Methyl-2-oxobutanoic acid + L-Alanine (R01215, EC 2.6.1.66). Catalysed by valine--pyruvate aminotransferase: avtA (D5067_0022345); alanine-synthesizing transaminase: D5067_0007265.
  2-Oxobutanoate <=> Propanoyl-CoA. 2-Oxobutanoate + CoA <=> Propanoyl-CoA + Formate (R06987, EC 2.3.1.54). Catalysed by formate C-acetyltransferase: pflB.
  alpha-D-Glucose <=> D-Fructose (R00878, EC 5.3.1.5). Catalysed by xylose isomerase: xylA (D5067_0022310).
  D-Fructose <=> D-Fructose 6-phosphate. ATP + D-Fructose <=> ADP + D-Fructose 6-phosphate (R00760, EC 2.7.1.4). Catalysed by fructokinase: D5067_0011540, D5067_0018010.
  D-Fructose 1-phosphate <=> Glycerone phosphate. D-Fructose 1-phosphate <=> Glycerone phosphate + D-Glyceraldehyde (R02568, EC 4.1.2.13). Catalysed by fructose-bisphosphate aldolase, class II: fbaA, D5067_0021390; fructose-bisphosphate aldolase, class I: fbaB.
  D-Fructose 1-phosphate <=> D-Fructose 1,6-bisphosphate. ATP + D-Fructose 1-phosphate <=> ADP + D-Fructose 1,6-bisphosphate (R13203, EC 2.7.1.56). Catalysed by 1-phosphofructokinase: fruK (D5067_0007635).

This pathway is Metabolic pathways - Enterobacter huaxiensis.
KEGG pathway ehu01100
